Path2Models BMID000000142832: Cyanoamino acid metabolism
Organism: Cyanobacterium aponinum (strain PCC 10605)
10 reactions and 6 genes.
The model assigns no subsystems; reactions are grouped by the KEGG pathway of their KEGG reaction, so a group may be only a fragment of its pathway. Arrows are two-way because the pipeline did not curate directions.

reaction | equation | compartment | EC | gene rule | PMID
MNXR2619_i: 5,10-Methylenetetrahydrofolate:glycine hydroxymethyltransferase | (6R)-5,10-methylenetetrahydrofolate + H2O + glycine <=> L-serine + (6S)-5,6,7,8-tetrahydrofolate | intracellular | 2.1.2.1 | Cyan10605_3185 or Cyan10605_0590 | -
MNXR41383_i: (5-Glutamyl)-peptide:amino-acid 5-glutamyltransferase | H2O + gamma-Glutamyl-beta-cyanoalanine <=> H(+) + 3-cyano-L-alaninate + L-glutamate | intracellular | 2.3.2.2 | Cyan10605_2633 | -
MNXR59575_i: gamma-Glutamyl-beta-aminopropiononitrile amidohydrolase | H2O + gamma-glutamyl-beta-aminopropiononitrile <=> β-aminopropionitrile + L-glutamate | intracellular | 2.3.2.2 | Cyan10605_2633 | -
MNXR22682_i: RXN-5341.c | H2O + linamarin <=> beta-D-glucose + 2-hydroxy-2-methylpropanenitrile | intracellular | 3.2.1.21 | Cyan10605_1923 | -
MNXR23958_i: RXN-9674.c | beta-D-glucose + (2R)-2-hydroxy-2-methylbutanenitrile <=> lotaustralin + H2O | intracellular | 3.2.1.21 | Cyan10605_1923 | -
MNXR12066_i: RXN-9588.c | H2O + dhurrin <=> beta-D-glucose + (S)-4-hydroxymandelonitrile | intracellular | 3.2.1.-, 3.2.1.21 | Cyan10605_1923 | -
MNXR8496_i: amygdalin beta-glucosidase | H2O + (R)-amygdalin <=> (R)-prunasin + D-glucopyranose | intracellular | 3.2.1.117, 3.2.1.21 | Cyan10605_1923 | -
MNXR8497_i: (R)-Prunasin beta-D-glucohydrolase | H2O + (R)-prunasin <=> mandelonitrile + D-glucopyranose | intracellular | 3.2.1.118, 3.2.1.21 | Cyan10605_1923 | -
MNXR842_i: L-Asparagine amidohydrolase | NH4(+) + L-aspartate(1-) <=> L-asparagine zwitterion + H2O | intracellular | 3.5.1.1, 3.5.1.38, 3.5.5.4 | Cyan10605_1306 or Cyan10605_1354 | -
MNXR844_i: L-aspartate:ammonia ligase (AMP-forming) | H(+) + diphosphate(3-) + AMP + L-asparagine zwitterion <=> NH4(+) + ATP + L-aspartate(1-) | intracellular | 6.3.1.1, 6.3.5.4 | Cyan10605_1306 or Cyan10605_1354 | -